Organism: Saccharomyces cerevisiae S288C
Source: YMDB

## Proteins
Probable 1-acyl-sn-glycerol-3-phosphate acyltransferase (SLC1, YDL052C, P33333); Glycerol-3-phosphate O-acyltransferase 1 (GPT1, YBL011W, P32784); Glycerol-3-phosphate O-acyltransferase 2 (GPT2, YKR067W, P36148); Lysophospholipid acyltransferase (ALE1, YOR175C, Q08548); CDP-diacylglycerol--glycerol-3-phosphate 3-phosphatidyltransferase (PGS1, YCL004W, P25578); Phosphatidate cytidylyltransferase (CDS1, YBR029C, P38221); Cardiolipin synthase (CRD1, YDL142C, Q07560); Lipase 5 (TGL5, YOR081C, Q12043); Lipase 4 (TGL4, YKR089C, P36165); Phosphatidylglycerophosphatase GEP4, mitochondrial (GEP4, YHR100C, P38812); Taz1p (N1NWI7); Cld1p (N1P9W4); Mitochondrial distribution and morphology protein 35 (MDM35, YKL053C-A, O60200); Mitochondrial distribution and morphology protein 10 (MDM10, YAL010C, P18409); Maintenance of mitochondrial morphology protein 1 (MMM1, YLL006W, P41800); Mitochondrial distribution and morphology protein 34 (MDM34, YGL219C, P53083); Phosphatidate cytidylyltransferase, mitochondrial (TAM41, YGR046W, P53230); Protein UPS1, mitochondrial (UPS1, YLR193C, Q05776); Lysophosphatidic acid:oleoyl-CoA acyltransferase 1 (LOA1, YPR139C, Q06508); Mitochondrial distribution and morphology protein 12 (MDM12, YOL009C, Q92328)

## Metabolites
Coenzyme A; Glycerol 3-phosphate; Pyrophosphate; LPA(16:0/0:0); Cytidine triphosphate; Palmityl-CoA; Dihydroxyacetone phosphate; Cytidine monophosphate; NADPH; NADP; hexadec-2-enoyl-CoA; palmitoyl-CoA; hydron; water; phosphate; PA(16:0/16:1(9Z)); CL(10:0/16:1(11Z)/16:1(11Z)/22:1(11Z)); 1-MLCL(0:0/16:0/16:0/16:0); 2-MLCL(16:0/16:0/16:0/0:0); CDP-DG(10:0/16:1(11Z)); CDP-DG(16:0/16:0); PA(10:0/16:1(11Z)); PGP(16:0/16:0); PG(16:0/16:0); Glycerone phosphate

## Reactions of these enzymes among the pathway's metabolites
1. CDP-DG(16:0/16:0) + Glycerol 3-phosphate => PGP(16:0/16:0) + hydron + Cytidine monophosphate; enzyme: CDP-diacylglycerol--glycerol-3-phosphate 3-phosphatidyltransferase (PGS1)
2. PGP(16:0/16:0) + water => phosphate + PG(16:0/16:0); enzyme: Phosphatidylglycerophosphatase GEP4, mitochondrial (GEP4)
3. PG(16:0/16:0) + CDP-DG(16:0/16:0) => Cytidine monophosphate + Hydrogen Ion + CL(10:0/16:1(11Z)/16:1(11Z)/22:1(11Z)); enzyme: Cardiolipin synthase (CRD1)
4. CL(10:0/16:1(11Z)/16:1(11Z)/22:1(11Z)) => 1-MLCL(0:0/16:0/16:0/16:0); enzyme: Cld1p (N1P9W4)
5. PA(10:0/16:1(11Z)) + Hydrogen Ion + Cytidine triphosphate => Pyrophosphate + CDP-DG(10:0/16:1(11Z)); enzyme: Phosphatidate cytidylyltransferase (CDS1), Phosphatidate cytidylyltransferase, mitochondrial (TAM41)
6. CDP-DG(10:0/16:1(11Z)) + Glycerol 3-phosphate => PGP(16:0/16:0) + Hydrogen Ion + Cytidine monophosphate; enzyme: CDP-diacylglycerol--glycerol-3-phosphate 3-phosphatidyltransferase (PGS1)
7. 2-MLCL(16:0/16:0/16:0/0:0) => CL(10:0/16:1(11Z)/16:1(11Z)/22:1(11Z)); enzyme: Taz1p (N1NWI7)

Pathway: Cardiolipin Biosynthesis CL(10:0/16:1(11Z)/16:1(11Z)/22:1(11Z)) (PW005334)